Biosynthesis of siderophore group nonribosomal peptides - Enterobacter sp. E20
KEGG pathway enx01053
Organism: Enterobacter sp. E20 (Prokaryotes > Bacteria > Enterobacteria > Enterobacter)
The steps and any description are KEGG's general ones. This genome's genes are matched to them by orthology.
Only part of this genome's gene assignments is listed here.
Class: Metabolism > Metabolism of terpenoids and polyketides

Reactions:
* Isochorismate => (2S,3S)-2,3-Dihydro-2,3-dihydroxybenzoate. Isochorismate + H2O <=> (2S,3S)-2,3-Dihydro-2,3-dihydroxybenzoate + Pyruvate (R03037, EC 3.3.2.1). Catalysed by bifunctional isochorismate lyase / aryl carrier protein: NI40_005525.
* 2,3-Dihydroxybenzoate => Enterochelin. 6 ATP + 3 2,3-Dihydroxybenzoate + 3 L-Serine <=> Enterochelin + 6 AMP + 6 Diphosphate (R07644, EC 6.3.2.14). Catalysed by bifunctional isochorismate lyase / aryl carrier protein: NI40_005525; 2,3-dihydroxybenzoate---[aryl-carrier protein] ligase: entE (NI40_005520); L-serine---[L-seryl-carrier protein] ligase: entF (NI40_005485).
